One subsystem of community_model_Steady_com (Aruldoss-Immanuel/Community_model), a genome-scale metabolic model of Lactiplantibacillus plantarum WCFS1: 1 reaction.
The model file names no subsystems; reactions are grouped by the subsystem or pathway that their identifiers have in BiGG, VMH, KEGG or MetaCyc, so a group may be only a fragment of its pathway.

Boundary reactions, extracellular space, leaves the system: Isethionic acid.

Subsystem: sulfoquinovose degradation V